# Phospholipid Biosynthesis CL(15:0/15:1(9Z)/15:1(9Z)/23:1(11Z)) (PW760865)

Organism: Escherichia coli
Category: Metabolic

## Summary
Phospholipids are membrane components in E. coli. The major phospholipids of E. coli are phosphatidylethanolamine, phosphatidylglycerol and cardiolipin. All phospholipids contain sn-glycerol-3-phosphate esterified with fatty acids at the sn-1 and sn-2 positions. The reaction starts from a glycerone phosphate (dihydroxyacetone phosphate) produced in glycolysis. The glycerone phosphate is transformed to a sn-glycerol 3-phosphate (glycerol 3 phosphate) by NADPH driven glycerol-3-phosphate dehydrogenase. Sn-glycerol 3-phosphate is transformed to a 1-acyl-sn-glycerol 3-phosphate(1-oleyl-2-lyso-phosphatidate , 1-palmitoylglycerol 3-phosphate , 1-stearoyl-sn-glycerol 3-phosphate). This can be achieve by a sn-glycerol-3-phosphate 1-0-acyltransferase that interacts either with a long-chain acyl-CoA or with an acyl-[acp]. The 1-acyl-sn-glycerol 3-phosphate is transformed into a 1,2-diacyl-sn-glycerol 3-phosphate through a 1-acylglycerol-3-phosphate O-acyltransferase. This compound is then converted into a CPD-diacylglycerol through a CTP (phosphatidate cytididyltransferase. CPD-diacylglycerol can be transformed either to a L-1-phosphatidylserine or a L-1-phosphatidylglycerol-phosphate through a phosphatidylserine synthase or a phosphatidylglycerophosphate synthase respectively. The L-1-phosphatidylserine transforms into L-1-phosphatidylethanolamine through a phosphatidylserine decarboxylase, o the other hand L-1-phosphatidylglycerol-phosphate gets transformed into a L-1-phosphatidyl-glycerol through a phosphatidylglycerophosphatase. These 2 products combines produce a cardiolipin and a ethanolamine. The L-1 phosphatidyl-glycerol can also interact with cardiolipin synthase resulting in a glycerol and a cardiolipin.

## Proteins
Glycerol-3-phosphate dehydrogenase [NAD(P)+] (gpsA, P0A6S7); Glycerol-3-phosphate acyltransferase (plsB, P0A7A7); 1-acyl-sn-glycerol-3-phosphate acyltransferase (plsC, P26647); Phosphatidate cytidylyltransferase (cdsA, P0ABG1); CDP-diacylglycerol--serine O-phosphatidyltransferase (pssA, P23830); Phosphatidylserine decarboxylase proenzyme (psd, P0A8K1); CDP-diacylglycerol--glycerol-3-phosphate 3-phosphatidyltransferase (pgsA, P0ABF8); Phosphatidylglycerophosphatase B (pgpB, P0A924); Phosphatidylglycerophosphatase A (pgpA, P18200); Cardiolipin synthase C (clsC, P75919)

## Metabolites
Carbon dioxide; CDP-DG(15:0/15:1(9Z)); Coenzyme A; Cytidine monophosphate; Cytidine triphosphate; DG(15:0/15:1(9Z)/0:0); Dihydroxyacetone phosphate; Ethanolamine; Glycerol 3-phosphate; Hydrogen Ion; L-Serine; LysoPA(15:0/0:0); NADP; NADPH; PE(15:0/15:1(9Z)); Pentadecanoyl-CoA; PG(15:0/15:1(9Z)); PGP(15:0/15:1(9Z)); Phosphate; PS(15:0/15:1(9Z)); Pyrophosphate; Water

## Reactions among these elements
1. Dihydroxyacetone phosphate + Hydrogen Ion + NADPH => NADP + Glycerol 3-phosphate; catalysed by glycerol-3-phosphate dehydrogenase (aerobic) (gpsA)
2. CDP-DG(15:0/15:1(9Z)) + Glycerol 3-phosphate => PGP(15:0/15:1(9Z)) + Hydrogen Ion + Cytidine monophosphate; catalysed by CDP-diacylglycerol--glycerol-3-phosphate 3-phosphatidyltransferase
3. Pentadecanoyl-CoA + Glycerol 3-phosphate => Coenzyme A + LysoPA(15:0/0:0); catalysed by Glycerol-3-phosphate acyltransferase, glycerol-3-phosphate acyltransferase (plsB)

## References
PMID 26443744